Lactobacillus rhamnosus strain Lr071 (Tjmoutinho/Lactobacillus): Pyruvate metabolism
Organism: Lacticaseibacillus rhamnosus
10 reactions and 23 genes.
The model file names no subsystems; reactions are grouped by the subsystem or pathway that their identifiers have in BiGG, VMH, KEGG or MetaCyc, so a group may be only a fragment of its pathway.

- 2 Cytochrome c3+ + D-Lactate <=> Pyruvate + 2 H+ + 2 Cytochrome c2+ in the cytosol. (R)-Lactate:ferricytochrome-c 2-oxidoreductase (EC 1.1.2.4), encoded by 47715__SBML_DOT]SBML_DOT__peg_._2326 or 47715__SBML_DOT]SBML_DOT__peg_._2482.
- O2 + Phosphate + Pyruvate + H+ => CO2 + H2O2 + Acetylphosphate in the cytosol. Pyruvate:oxygen 2-oxidoreductase (phosphorylating) (EC 1.2.3.3), encoded by 47715__SBML_DOT]SBML_DOT__peg_._1820 or 47715__SBML_DOT]SBML_DOT__peg_._2268 or 47715__SBML_DOT]SBML_DOT__peg_._3040.
- NAD + D-Lactate <=> NADH + Pyruvate + H+ in the cytosol. (R)-Lactate:NAD+ oxidoreductase (EC 1.1.1.28), encoded by (47715__SBML_DOT]SBML_DOT__peg_._2326 or 47715__SBML_DOT]SBML_DOT__peg_._2482) or (47715__SBML_DOT]SBML_DOT__peg_._2326 or 47715__SBML_DOT]SBML_DOT__peg_._2482).
- 2 Cytochrome c3+ + L-Lactate <=> Pyruvate + 2 H+ + 2 Cytochrome c2+ in the cytosol. (S)-Lactate:ferricytochrome-c 2-oxidoreductase (EC 1.1.2.3), encoded by 47715__SBML_DOT]SBML_DOT__peg_._1971 or 47715__SBML_DOT]SBML_DOT__peg_._2297 or 47715__SBML_DOT]SBML_DOT__peg_._342 or 47715__SBML_DOT]SBML_DOT__peg_._849.
- ATP + Phosphate + Pyruvate <=> PPi + AMP + Phosphoenolpyruvate + 2 H+ in the cytosol. ATP:pyruvate,phosphate phosphotransferase (EC 2.7.9.1), encoded by 47715__SBML_DOT]SBML_DOT__peg_._1065 or 47715__SBML_DOT]SBML_DOT__peg_._203.
- Acetyl-CoA + Formate <=> CoA + Pyruvate in the cytosol. Acetyl-CoA:formate C-acetyltransferase (EC 2.3.1.54), encoded by 47715__SBML_DOT]SBML_DOT__peg_._723 or 47715__SBML_DOT]SBML_DOT__peg_._1052.
- Oxaloacetate + H+ => CO2 + Pyruvate in the cytosol. oxaloacetate carboxy-lyase (pyruvate-forming) (EC 1.1.1.38, 1.1.1.40, 4.1.1.112), encoded by 47715__SBML_DOT]SBML_DOT__peg_._359 or 47715__SBML_DOT]SBML_DOT__peg_._296 or 47715__SBML_DOT]SBML_DOT__peg_._295 or 47715__SBML_DOT]SBML_DOT__peg_._1296.
- NAD + L-Malate => NADH + CO2 + Pyruvate in the cytosol. (S)-malate:NAD+ oxidoreductase (decarboxylating) (EC 1.1.1.38, 1.1.1.39), encoded by 47715__SBML_DOT]SBML_DOT__peg_._3048.
- NADP + L-Malate => NADPH + CO2 + Pyruvate in the cytosol. (S)-Malate:NADP+ oxidoreductase(oxaloacetate-decarboxylating) (EC 1.1.1.40), encoded by 47715__SBML_DOT]SBML_DOT__peg_._3215 or 47715__SBML_DOT]SBML_DOT__peg_._3216.
- L-Lactate <=> Formate + Acetaldehyde in the cytosol. (S)-lactate acetaldehyde-lyase (formate-forming) (EC 4.1.2.36), encoded by 47715__SBML_DOT]SBML_DOT__peg_._2078 or 47715__SBML_DOT]SBML_DOT__peg_._2085 or 47715__SBML_DOT]SBML_DOT__peg_._2372.